Homo sapiens (matthiaskoenig/cy3sbml): Expanded DAG metabolism
Organism: Homo sapiens
70 reactions and 21 genes.
The model file names no subsystems; reactions are grouped by the subsystem or pathway that their identifiers have in BiGG, VMH, KEGG or MetaCyc, so a group may be only a fragment of its pathway.

1. GPAM hs 18 - 2 (GPAM_hs_18_2)
   Glycerol 3-phosphate + linoleic coenzyme A => alpha hs 18 - 2 + CoA  (cytosol)
   Genes: GPAM

2. AGPAT1 18 2 20 - 4 (AGPAT1_18_2_20_4)
   alpha hs 18 - 2 + C20:4-CoA => CoA + pa hs 18 2 20 - 4  (cytosol)
   Genes: AGPAT5 or AGPAT1 or GPAT4 [AGPAT6] or AGPAT3 or AGPAT2 or AGPAT4

3. PPAP 18 2 20 - 4 (PPAP_18_2_20_4)
   H2O + pa hs 18 2 20 - 4 => Phosphate + dag hs 18 2 20 - 4  (cytosol)
   Genes: PLPP2 [PPAP2C] or PLPP1 [PPAP2A] or PLPP3 [PPAP2B]

4. LPS2 18 2 20 - 4 (LPS2_18_2_20_4)
   H2O + dag hs 18 2 20 - 4 => mag hs 18 - 2 + H+ + arachidonic acid  (cytosol)
   Genes: LPL

5. LPS3 hs 18 - 2 (LPS3_hs_18_2)
   H2O + mag hs 18 - 2 => Glycerol + H+ + linoleic acid (all cis C18:2) n-6  (cytosol)
   Genes: MGLL

6. DAGK hs 18 2 20 - 4 (DAGK_hs_18_2_20_4)
   H+ + ADP + pa hs 18 2 20 - 4 <=> ATP + dag hs 18 2 20 - 4  (cytosol)
   Genes: DGKD or DGKZ or DGKQ or DGKB or DGKA or DGKG or DGKI or DGKE or DGKH

7. AGPAT1 18 2 18 - 2 (AGPAT1_18_2_18_2)
   alpha hs 18 - 2 + linoleic coenzyme A => pa hs 18 2 18 - 2 + CoA  (cytosol)
   Genes: AGPAT5 or AGPAT1 or GPAT4 [AGPAT6] or AGPAT3 or AGPAT2 or AGPAT4

8. DAGK hs 18 2 18 - 2 (DAGK_hs_18_2_18_2)
   pa hs 18 2 18 - 2 + H+ + ADP <=> dag hs 18 2 18 - 2 + ATP  (cytosol)
   Genes: DGKD or DGKZ or DGKQ or DGKB or DGKA or DGKG or DGKI or DGKE or DGKH

9. LPS2 18 2 18 - 2 (LPS2_18_2_18_2)
   H2O + dag hs 18 2 18 - 2 => mag hs 18 - 2 + H+ + linoleic acid (all cis C18:2) n-6  (cytosol)
   Genes: LPL

10. PPAP 18 2 18 - 2 (PPAP_18_2_18_2)
   H2O + pa hs 18 2 18 - 2 => Phosphate + dag hs 18 2 18 - 2  (cytosol)
   Genes: PLPP2 [PPAP2C] or PLPP1 [PPAP2A] or PLPP3 [PPAP2B]

11. GPAM hs 18 - 1 (GPAM_hs_18_1)
   Glycerol 3-phosphate + Octadecenoyl-CoA (n-C18:1CoA) => CoA + alpha hs 18 - 1  (cytosol)
   Genes: GPAM

12. AGPAT1 18 1 20 - 4 (AGPAT1_18_1_20_4)
   alpha hs 18 - 1 + C20:4-CoA => pa hs 18 1 20 - 4 + CoA  (cytosol)
   Genes: AGPAT5 or AGPAT1 or GPAT4 [AGPAT6] or AGPAT3 or AGPAT2 or AGPAT4

13. DAGK hs 18 1 20 - 4 (DAGK_hs_18_1_20_4)
   H+ + ADP + pa hs 18 1 20 - 4 <=> dag hs 18 1 20 - 4 + ATP  (cytosol)
   Genes: DGKD or DGKZ or DGKQ or DGKB or DGKA or DGKG or DGKI or DGKE or DGKH

14. LPS2 18 1 20 - 4 (LPS2_18_1_20_4)
   H2O + dag hs 18 1 20 - 4 => H+ + monoacylglycerol 2(homo sapiens C18:1) cytosol + arachidonic acid  (cytosol)
   Genes: LPL

15. LPS3 hs 18 - 1 (LPS3_hs_18_1)
   H2O + monoacylglycerol 2(homo sapiens C18:1) cytosol => H+ + Glycerol + octadecenoate (n-C18:1)  (cytosol)
   Genes: MGLL

16. PPAP 18 1 20 - 4 (PPAP_18_1_20_4)
   H2O + pa hs 18 1 20 - 4 => Phosphate + dag hs 18 1 20 - 4  (cytosol)
   Genes: PLPP2 [PPAP2C] or PLPP1 [PPAP2A] or PLPP3 [PPAP2B]

17. AGPAT1 18 1 18 - 2 (AGPAT1_18_1_18_2)
   linoleic coenzyme A + alpha hs 18 - 1 => pa hs 18 1 18 - 2 + CoA  (cytosol)
   Genes: AGPAT5 or AGPAT1 or GPAT4 [AGPAT6] or AGPAT3 or AGPAT2 or AGPAT4

18. DAGK hs 18 1 18 - 2 (DAGK_hs_18_1_18_2)
   pa hs 18 1 18 - 2 + H+ + ADP <=> dag hs 18 1 18 - 2 + ATP  (cytosol)
   Genes: DGKD or DGKZ or DGKQ or DGKB or DGKA or DGKG or DGKI or DGKE or DGKH

19. LPS2 18 1 18 - 2 (LPS2_18_1_18_2)
   H2O + dag hs 18 1 18 - 2 => monoacylglycerol 2(homo sapiens C18:1) cytosol + H+ + linoleic acid (all cis C18:2) n-6  (cytosol)
   Genes: LPL

20. PPAP 18 1 18 - 2 (PPAP_18_1_18_2)
   H2O + pa hs 18 1 18 - 2 => Phosphate + dag hs 18 1 18 - 2  (cytosol)
   Genes: PLPP2 [PPAP2C] or PLPP1 [PPAP2A] or PLPP3 [PPAP2B]

21. AGPAT1 18 1 18 - 1 (AGPAT1_18_1_18_1)
   Octadecenoyl-CoA (n-C18:1CoA) + alpha hs 18 - 1 => CoA + pa hs 18 1 18 - 1  (cytosol)
   Genes: AGPAT5 or AGPAT1 or GPAT4 [AGPAT6] or AGPAT3 or AGPAT2 or AGPAT4

22. DAGK hs 18 1 18 - 1 (DAGK_hs_18_1_18_1)
   H+ + ADP + pa hs 18 1 18 - 1 <=> ATP + dag hs 18 1 18 - 1  (cytosol)
   Genes: DGKD or DGKZ or DGKQ or DGKB or DGKA or DGKG or DGKI or DGKE or DGKH

23. LPS2 18 1 18 - 1 (LPS2_18_1_18_1)
   H2O + dag hs 18 1 18 - 1 => H+ + monoacylglycerol 2(homo sapiens C18:1) cytosol + octadecenoate (n-C18:1)  (cytosol)
   Genes: LPL

24. PPAP 18 1 18 - 1 (PPAP_18_1_18_1)
   H2O + pa hs 18 1 18 - 1 => Phosphate + dag hs 18 1 18 - 1  (cytosol)
   Genes: PLPP2 [PPAP2C] or PLPP1 [PPAP2A] or PLPP3 [PPAP2B]

25. GPAM hs 18 - 0 (GPAM_hs_18_0)
   Glycerol 3-phosphate + Stearoyl-CoA (n-C18:0CoA) => alpha hs 18 - 0 + CoA  (cytosol)
   Genes: GPAM

26. AGPAT1 18 0 20 - 4 (AGPAT1_18_0_20_4)
   alpha hs 18 - 0 + C20:4-CoA => phosphatidic acid (homo sapiens, C18:0, C20:4) cytosol + CoA  (cytosol)
   Genes: AGPAT5 or AGPAT1 or GPAT4 [AGPAT6] or AGPAT3 or AGPAT2 or AGPAT4

27. DAGK hs 18 0 20 - 4 (DAGK_hs_18_0_20_4)
   phosphatidic acid (homo sapiens, C18:0, C20:4) cytosol + H+ + ADP <=> ATP + diacylglycerol (homo sapiens, C18:0, C20:4) cytosol  (cytosol)
   Genes: DGKD or DGKZ or DGKQ or DGKB or DGKA or DGKG or DGKI or DGKE or DGKH

28. LPS2 18 0 20 - 4 (LPS2_18_0_20_4)
   H2O + diacylglycerol (homo sapiens, C18:0, C20:4) cytosol => H+ + arachidonic acid + monoacylglycerol 2 (homo sapiens C18:0) cytosol  (cytosol)
   Genes: LPL

29. LPS3 hs 18 - 0 (LPS3_hs_18_0)
   H2O + monoacylglycerol 2 (homo sapiens C18:0) cytosol => Glycerol + octadecanoate (n-C18:0) + H+  (cytosol)
   Genes: MGLL

30. PPAP 18 0 20 - 4 (PPAP_18_0_20_4)
   H2O + phosphatidic acid (homo sapiens, C18:0, C20:4) cytosol => Phosphate + diacylglycerol (homo sapiens, C18:0, C20:4) cytosol  (cytosol)
   Genes: PLPP2 [PPAP2C] or PLPP1 [PPAP2A] or PLPP3 [PPAP2B]

31. AGPAT1 18 0 18 - 2 (AGPAT1_18_0_18_2)
   linoleic coenzyme A + alpha hs 18 - 0 => pa hs 18 0 18 - 2 + CoA  (cytosol)
   Genes: AGPAT5 or AGPAT1 or GPAT4 [AGPAT6] or AGPAT3 or AGPAT2 or AGPAT4

32. DAGK hs 18 0 18 - 2 (DAGK_hs_18_0_18_2)
   pa hs 18 0 18 - 2 + H+ + ADP <=> dag hs 18 0 18 - 2 + ATP  (cytosol)
   Genes: DGKD or DGKZ or DGKQ or DGKB or DGKA or DGKG or DGKI or DGKE or DGKH

33. LPS2 18 0 18 - 2 (LPS2_18_0_18_2)
   H2O + dag hs 18 0 18 - 2 => H+ + linoleic acid (all cis C18:2) n-6 + monoacylglycerol 2 (homo sapiens C18:0) cytosol  (cytosol)
   Genes: LPL

34. PPAP 18 0 18 - 2 (PPAP_18_0_18_2)
   H2O + pa hs 18 0 18 - 2 => Phosphate + dag hs 18 0 18 - 2  (cytosol)
   Genes: PLPP2 [PPAP2C] or PLPP1 [PPAP2A] or PLPP3 [PPAP2B]

35. AGPAT1 18 0 18 - 1 (AGPAT1_18_0_18_1)
   Octadecenoyl-CoA (n-C18:1CoA) + alpha hs 18 - 0 => pa hs 18 0 18 - 1 + CoA  (cytosol)
   Genes: AGPAT5 or AGPAT1 or GPAT4 [AGPAT6] or AGPAT3 or AGPAT2 or AGPAT4

36. DAGK hs 18 0 18 - 1 (DAGK_hs_18_0_18_1)
   H+ + ADP + pa hs 18 0 18 - 1 <=> ATP + dag hs 18 0 18 - 1  (cytosol)
   Genes: DGKD or DGKZ or DGKQ or DGKB or DGKA or DGKG or DGKI or DGKE or DGKH

37. LPS2 18 0 18 - 1 (LPS2_18_0_18_1)
   H2O + dag hs 18 0 18 - 1 => H+ + monoacylglycerol 2 (homo sapiens C18:0) cytosol + octadecenoate (n-C18:1)  (cytosol)
   Genes: LPL

38. PPAP 18 0 18 - 1 (PPAP_18_0_18_1)
   H2O + pa hs 18 0 18 - 1 => Phosphate + dag hs 18 0 18 - 1  (cytosol)
   Genes: PLPP2 [PPAP2C] or PLPP1 [PPAP2A] or PLPP3 [PPAP2B]

39. AGPAT1 18 0 18 - 0 (AGPAT1_18_0_18_0)
   alpha hs 18 - 0 + Stearoyl-CoA (n-C18:0CoA) => pa hs 18 0 18 - 0 + CoA  (cytosol)
   Genes: AGPAT5 or AGPAT1 or GPAT4 [AGPAT6] or AGPAT3 or AGPAT2 or AGPAT4

40. DAGK hs 18 0 18 - 0 (DAGK_hs_18_0_18_0)
   ADP + H+ + pa hs 18 0 18 - 0 <=> dag hs 18 0 18 - 0 + ATP  (cytosol)
   Genes: DGKD or DGKZ or DGKQ or DGKB or DGKA or DGKG or DGKI or DGKE or DGKH

41. LPS2 18 0 18 - 0 (LPS2_18_0_18_0)
   H2O + dag hs 18 0 18 - 0 => octadecanoate (n-C18:0) + H+ + monoacylglycerol 2 (homo sapiens C18:0) cytosol  (cytosol)
   Genes: LPL

42. PPAP 18 0 18 - 0 (PPAP_18_0_18_0)
   H2O + pa hs 18 0 18 - 0 => Phosphate + dag hs 18 0 18 - 0  (cytosol)
   Genes: PLPP2 [PPAP2C] or PLPP1 [PPAP2A] or PLPP3 [PPAP2B]

43. GPAM hs 16 - 0 (GPAM_hs_16_0)
   Glycerol 3-phosphate + Palmitoyl-CoA (n-C16:0CoA) => alpha hs 16 - 0 + CoA  (cytosol)
   Genes: GPAM

44. AGPAT1 16 0 20 - 4 (AGPAT1_16_0_20_4)
   alpha hs 16 - 0 + C20:4-CoA => CoA + pa hs 16 0 20 - 4  (cytosol)
   Genes: AGPAT5 or AGPAT1 or GPAT4 [AGPAT6] or AGPAT3 or AGPAT2 or AGPAT4

45. DAGK hs 16 0 20 - 4 (DAGK_hs_16_0_20_4)
   H+ + ADP + pa hs 16 0 20 - 4 <=> ATP + dag hs 16 0 20 - 4  (cytosol)
   Genes: DGKD or DGKZ or DGKQ or DGKB or DGKA or DGKG or DGKI or DGKE or DGKH

46. LPS2 16 0 20 - 4 (LPS2_16_0_20_4)
   H2O + dag hs 16 0 20 - 4 => H+ + mag hs 16 - 0 + arachidonic acid  (cytosol)
   Genes: LPL

47. LPS3 hs 16 - 0 (LPS3_hs_16_0)
   H2O + mag hs 16 - 0 => Glycerol + Hexadecanoate (n-C16:0) + H+  (cytosol)
   Genes: MGLL

48. PPAP 16 0 20 - 4 (PPAP_16_0_20_4)
   H2O + pa hs 16 0 20 - 4 => Phosphate + dag hs 16 0 20 - 4  (cytosol)
   Genes: PLPP2 [PPAP2C] or PLPP1 [PPAP2A] or PLPP3 [PPAP2B]

49. AGPAT1 16 0 18 - 2 (AGPAT1_16_0_18_2)
   alpha hs 16 - 0 + linoleic coenzyme A => pa hs 16 0 18 - 2 + CoA  (cytosol)
   Genes: AGPAT5 or AGPAT1 or GPAT4 [AGPAT6] or AGPAT3 or AGPAT2 or AGPAT4

50. DAGK hs 16 0 18 - 2 (DAGK_hs_16_0_18_2)
   pa hs 16 0 18 - 2 + H+ + ADP <=> dag hs 16 0 18 - 2 + ATP  (cytosol)
   Genes: DGKD or DGKZ or DGKQ or DGKB or DGKA or DGKG or DGKI or DGKE or DGKH

51. LPS2 16 0 18 - 2 (LPS2_16_0_18_2)
   H2O + dag hs 16 0 18 - 2 => H+ + mag hs 16 - 0 + linoleic acid (all cis C18:2) n-6  (cytosol)
   Genes: LPL

52. PPAP 16 0 18 - 2 (PPAP_16_0_18_2)
   H2O + pa hs 16 0 18 - 2 => Phosphate + dag hs 16 0 18 - 2  (cytosol)
   Genes: PLPP2 [PPAP2C] or PLPP1 [PPAP2A] or PLPP3 [PPAP2B]

53. AGPAT1 16 0 18 - 1 (AGPAT1_16_0_18_1)
   alpha hs 16 - 0 + Octadecenoyl-CoA (n-C18:1CoA) => CoA + pa hs 16 0 18 - 1  (cytosol)
   Genes: AGPAT5 or AGPAT1 or GPAT4 [AGPAT6] or AGPAT3 or AGPAT2 or AGPAT4

54. DAGK hs 16 0 18 - 1 (DAGK_hs_16_0_18_1)
   H+ + ADP + pa hs 16 0 18 - 1 <=> diacylglycerol (homo sapiens, C16:0, C18:1) cytosol + ATP  (cytosol)
   Genes: DGKD or DGKZ or DGKQ or DGKB or DGKA or DGKG or DGKI or DGKE or DGKH

55. LPS2 16 0 18 - 1 (LPS2_16_0_18_1)
   H2O + diacylglycerol (homo sapiens, C16:0, C18:1) cytosol => H+ + mag hs 16 - 0 + octadecenoate (n-C18:1)  (cytosol)
   Genes: LPL

56. PPAP 16 0 18 - 1 (PPAP_16_0_18_1)
   H2O + pa hs 16 0 18 - 1 => Phosphate + diacylglycerol (homo sapiens, C16:0, C18:1) cytosol  (cytosol)
   Genes: PLPP2 [PPAP2C] or PLPP1 [PPAP2A] or PLPP3 [PPAP2B]

57. AGPAT1 16 0 18 - 0 (AGPAT1_16_0_18_0)
   alpha hs 16 - 0 + Stearoyl-CoA (n-C18:0CoA) => pa hs 16 0 18 - 0 + CoA  (cytosol)
   Genes: AGPAT5 or AGPAT1 or GPAT4 [AGPAT6] or AGPAT3 or AGPAT2 or AGPAT4

58. DAGK hs 16 0 18 - 0 (DAGK_hs_16_0_18_0)
   H+ + ADP + pa hs 16 0 18 - 0 <=> diacylglycerol (homo sapiens, C16:0, C18:0) cytosol + ATP  (cytosol)
   Genes: DGKD or DGKZ or DGKQ or DGKB or DGKA or DGKG or DGKI or DGKE or DGKH

59. LPS2 16 0 18 - 0 (LPS2_16_0_18_0)
   H2O + diacylglycerol (homo sapiens, C16:0, C18:0) cytosol => octadecanoate (n-C18:0) + mag hs 16 - 0 + H+  (cytosol)
   Genes: LPL

60. PPAP 16 0 18 - 0 (PPAP_16_0_18_0)
   H2O + pa hs 16 0 18 - 0 => Phosphate + diacylglycerol (homo sapiens, C16:0, C18:0) cytosol  (cytosol)
   Genes: PLPP2 [PPAP2C] or PLPP1 [PPAP2A] or PLPP3 [PPAP2B]

61. AGPAT1 16 0 16 - 0 (AGPAT1_16_0_16_0)
   alpha hs 16 - 0 + Palmitoyl-CoA (n-C16:0CoA) => pa hs 16 0 16 - 0 + CoA  (cytosol)
   Genes: AGPAT5 or AGPAT1 or GPAT4 [AGPAT6] or AGPAT3 or AGPAT2 or AGPAT4

62. DAGK hs 16 0 16 - 0 (DAGK_hs_16_0_16_0)
   pa hs 16 0 16 - 0 + H+ + ADP <=> dag hs 16 0 16 - 0 + ATP  (cytosol)
   Genes: DGKD or DGKZ or DGKQ or DGKB or DGKA or DGKG or DGKI or DGKE or DGKH

63. LPS2 16 0 16 - 0 (LPS2_16_0_16_0)
   H2O + dag hs 16 0 16 - 0 => Hexadecanoate (n-C16:0) + H+ + mag hs 16 - 0  (cytosol)
   Genes: LPL

64. PPAP 16 0 16 - 0 (PPAP_16_0_16_0)
   pa hs 16 0 16 - 0 + H2O => Phosphate + dag hs 16 0 16 - 0  (cytosol)
   Genes: PLPP2 [PPAP2C] or PLPP1 [PPAP2A] or PLPP3 [PPAP2B]

65. GPAM hs 20 - 4 (GPAM_hs_20_4)
   Glycerol 3-phosphate + C20:4-CoA => alpha hs 20 - 4 + CoA  (cytosol)
   Genes: GPAM

66. AGPAT1 20 4 20 - 4 (AGPAT1_20_4_20_4)
   alpha hs 20 - 4 + C20:4-CoA => pa hs 20 4 20 - 4 + CoA  (cytosol)
   Genes: AGPAT5 or AGPAT1 or GPAT4 [AGPAT6] or AGPAT3 or AGPAT2 or AGPAT4

67. DAGK hs 20 4 20 - 4 (DAGK_hs_20_4_20_4)
   pa hs 20 4 20 - 4 + H+ + ADP <=> ATP + dag hs 20 4 20 - 4  (cytosol)
   Genes: DGKD or DGKZ or DGKQ or DGKB or DGKA or DGKG or DGKI or DGKE or DGKH

68. LPS2 20 4 20 - 4 (LPS2_20_4_20_4)
   H2O + dag hs 20 4 20 - 4 => monoglycerol 2 (homo sapiens C20:4) cytosol + H+ + arachidonic acid  (cytosol)
   Genes: LPL

69. LPS3 hs 20 - 4 (LPS3_hs_20_4)
   H2O + monoglycerol 2 (homo sapiens C20:4) cytosol => Glycerol + H+ + arachidonic acid  (cytosol)
   Genes: MGLL

70. PPAP 20 4 20 - 4 (PPAP_20_4_20_4)
   H2O + pa hs 20 4 20 - 4 => Phosphate + dag hs 20 4 20 - 4  (cytosol)
   Genes: PLPP2 [PPAP2C] or PLPP1 [PPAP2A] or PLPP3 [PPAP2B]

Genes: PLPP2, PLPP1, PLPP3, AGPAT5, AGPAT1, GPAT4, AGPAT3, AGPAT2, AGPAT4, LPL, DGKD, DGKZ, DGKQ, DGKB, DGKA, DGKG, DGKI, DGKE, DGKH, MGLL, GPAM